Cardiolipin Biosynthesis CL(18:4(6Z,9Z,12Z,15Z)/18:4(6Z,9Z,12Z,15Z)/22:5(7Z,10Z,13Z,16Z,19Z)/20:4(5Z,8Z,11Z,14Z)) (SMP0220199)

Organism: Homo sapiens
Category: Metabolite Pathway / Metabolic

Summary
Cardiolipin (CL) is an important component of the inner mitochondrial membrane where it constitutes about 20% of the total lipid composition. It is essential for the optimal function of numerous enzymes that are involved in mitochondrial energy metabolism (Wikipedia). Cardiolipin biosynthesis occurs mainly in the mitochondria, but there also exists an alternative synthesis route for CDP-diacylglycerol that takes place in the endoplasmic reticulum. This second route may supplement this pathway. All membrane-localized enzymes are coloured dark green in the image. First, dihydroxyacetone phosphate (or glycerone phosphate) from glycolysis is used by the cytosolic enzyme glycerol-3-phosphate dehydrogenase [NAD(+)] to synthesize sn-glycerol 3-phosphate. Second, the mitochondrial outer membrane enzyme glycerol-3-phosphate acyltransferase esterifies an acyl-group to the sn-1 position of sn-glycerol 3-phosphate to form 1-acyl-sn-glycerol 3-phosphate (lysophosphatidic acid or LPA). Third, the enzyme 1-acyl-sn-glycerol-3-phosphate acyltransferase converts LPA into phosphatidic acid (PA or 1,2-diacyl-sn-glycerol 3-phosphate) by esterifying an acyl-group to the sn-2 position of the glycerol backbone. PA is then transferred to the inner mitochondrial membrane to continue cardiolipin synthesis. Fourth, magnesium-dependent phosphatidate cytidylyltransferase catalyzes the conversion of PA into CDP-diacylglycerol. Fifth, CDP-diacylglycerol--glycerol-3-phosphate 3-phosphatidyltransferase synthesizes phosphatidylglycerophosphate (PGP). Sixth, phosphatidylglycerophosphatase and protein-tyrosine phosphatase dephosphorylates PGP to form phosphatidylglycerol (PG). Last, cardiolipin synthase catalyzes the synthesis of cardiolipin by transferring a phosphatidyl group from a second CDP-diacylglycerol to PG. It requires a divalent metal cation cofactor.

Reactions among these elements
1. Dihydroxyacetone phosphate + NADH => Glycerol 3-phosphate + NAD; catalyst: Glycerol-3-phosphate dehydrogenase [NAD(+)], cytoplasmic (GPD1)
2. Stearidonoyl-CoA + Glycerol 3-phosphate => Coenzyme A + LysoPA(18:4(6Z,9Z,12Z,15Z)/0:0); catalyst: Glycerol-3-phosphate acyltransferase (GPAM)
3. LysoPA(18:4(6Z,9Z,12Z,15Z)/0:0) + Stearidonoyl-CoA => Coenzyme A + PA(18:4(6Z,9Z,12Z,15Z)/18:4(6Z,9Z,12Z,15Z)); catalyst: 1-Acyl-sn-glycerol-3-phosphate acyltransferase epsilon

Proteins
Glycerol-3-phosphate dehydrogenase [NAD(+)], cytoplasmic (GPD1, P21695); 1-Acyl-sn-glycerol-3-phosphate acyltransferase epsilon (AGPAT5, Q9NUQ2); Phosphatidate cytidylyltransferase 2 (CDS2, O95674); CDP-diacylglycerol--glycerol-3-phosphate 3-phosphatidyltransferase, mitochondrial (PGS1, Q32NB8); Phosphatidylglycerophosphatase and protein-tyrosine phosphatase 1 (PTPMT1, Q8WUK0); Cardiolipin synthase (CRLS1, Q9UJA2); Glycerol-3-phosphate acyltransferase

Genes in the diagram
GPAM

Metabolites
CDP-DG(22:5(7Z,10Z,13Z,16Z,19Z)/20:4(5Z,8Z,11Z,14Z)); Coenzyme A; Cytidine monophosphate; Cytidine triphosphate; Dihydroxyacetone phosphate; Glycerol 3-phosphate; Hydrogen Ion; LysoPA(18:4(6Z,9Z,12Z,15Z)/0:0); NAD; NADH; PA(18:4(6Z,9Z,12Z,15Z)/18:4(6Z,9Z,12Z,15Z)); PG(16:0/16:0); Phosphate; Pyrophosphate; Stearidonoyl-CoA; Water

References
PMID 16678169, PMID 21173190, PMID 22409430, PMID 18238778, PMID 16460752, PMID 24549054, PMID 7772607, PMID 14702039, PMID 17974005